One subsystem of Path2Models BMID000000141907, a genome-scale metabolic model of Caldilinea aerophila (strain DSM 14535 / JCM 11387 / NBRC 104270 / STL-6-O1): 3 reactions and 4 genes.
The model assigns no subsystems; reactions are grouped by the KEGG pathway of their KEGG reaction, so a group may be only a fragment of its pathway. Arrows are two-way because the pipeline did not curate directions.

1. Penicillin amidohydrolase, EC 3.5.1.11
   H2O + penicillin <-> 6-aminopenicillanic acid zwitterion + fatty acid anion  (intracellular)
   Genes: CLDAP_06520 or CLDAP_24360

2. Cephalosporin-C acetylhdrolase, EC 3.1.1.41
   H(+) + deacetylcephalosporin C(1-) + acetate <-> cephalosporin C(1-) + H2O  (intracellular)
   Genes: CLDAP_25020

3. R04147, EC 5.1.1.17
   isopenicillin N(1-) <-> penicillin N(1-)  (intracellular)
   Genes: CLDAP_22540

Subsystem: Penicillin and cephalosporin biosynthesis